AGORA2 Corynebacterium matruchotii NCTC10254, a genome-scale metabolic model of Corynebacterium matruchotii NCTC10254: subsystems with one or two reactions

1. 3-Hydroxypropionyl-CoA hydro-lyase
   3-hydroxypropanoyl-CoA(4-) ⇌ H2O + acryloyl-CoA(4-)  (cytosol)
   Genes: DR045_RS10515
Subsystem: Carbon fixation pathways in prokaryotes

1. L-arabinitol:NADP oxidoreductase, EC 1.1.1.21
   L-arabinitol + NADP+ ⇌ L-arabinose + H+ + NADPH  (cytosol)
   Genes: DR045_RS10520
Subsystem: Pentose and glucuronate interconversions

1. Acetyl Coenzyme A Carboxylase, EC 6.4.1.2
   Acetyl-CoA + ATP + Bicarbonate → ADP + H+ + Malonyl-CoA + phosphate  (cytosol)
   Genes: DR045_RS06780
2. Malonyl Coenzyme A-Acp Transacylase, EC 2.3.1.85
   acyl carrier protein + Malonyl-CoA ⇌ CoA + Malonyl-[acyl-carrier protein]  (cytosol)
Subsystem: Fatty acid oxidation

1. Alanyl Aminopeptidase (Cys-Gly), EC 3.4.11.1, 3.4.11.2, 3.4.11.23, 3.4.13.-, 3.4.13.18
   L-cysteinylglycine + H2O → L-cysteine + Glycine  (cytosol)
   Genes: (DR045_RS09500 or DR045_RS01910) or DR045_RS04770 or DR045_RS08615 or (DR045_RS12325 or DR045_RS00095)
2. Gamma-glutamyltransferase, EC 2.3.2.2
   L-cysteinylglycine + L-glutamate → Reduced glutathione + H2O  (cytosol)
Subsystem: Glutathione metabolism

1. biotin-carboxyl-carrier-protein:carbon-dioxide ligase (ADP-forming)
   Holocarboxylase (biotin covalent bound to Lys residue of apoC) + ATP + Bicarbonate → ADP + Carboxybiotin-carboxyl-carrier protein + H+ + phosphate  (cytosol)
   Genes: DR045_RS01370 and unknown genes and DR045_RS01370
2. Biotin synthase, EC 2.8.1.6
   S-Adenosyl-L-methionine + Dethiobiotin + Sulfur → Biotin + 5-Deoxyadenosine + H+ + L-methionine  (cytosol)
   Genes: DR045_RS03805
Subsystem: Biotin metabolism

1. 4-carboxymuconolactone decarboxylase, EC 4.1.1.44
   2-Carboxy-2,5-dihydro-5-oxofuran-2-acetate + H+ → 5-Oxo-4,5-dihydrofuran-2-acetate + CO2  (cytosol)
   Genes: DR045_RS11375
2. 3-oxoadipate enol-lactone hydrolase, EC 3.1.1.24
   5-Oxo-4,5-dihydrofuran-2-acetate + H2O → 3-Oxoadipate + H+  (cytosol)
   Genes: DR045_RS05900
Subsystem: Benzoate degradation

1. DUTP Diphosphatase, EC 3.6.1.-, 3.6.1.23, 3.6.1.9
   dUTP + H2O → dUMP + H+ + Diphosphate  (cytosol)
   Genes: DR045_RS08970
Subsystem: Pyrimidine catabolism

1. Glucose-1-Phosphate Thymidylyltransferase, EC 2.7.7.24
   dTTP + D-Glucose 1-phosphate + H+ → dTDP-glucose(2-) + Diphosphate  (cytosol)
   Genes: DR045_RS02985
2. DTDPglucose 4, 6-Dehydratase, EC 4.2.1.46
   dTDP-glucose(2-) → dTDP-4-dehydro-6-deoxy-alpha-D-glucose(2-) + H2O  (cytosol)
   Genes: DR045_RS02975
Subsystem: Nucleotide sugar metabolism

1. glutamyl-tRNA reductase, EC 1.2.1.70
   L-Glutamyl-tRNA(Glu) + H+ + NADPH → L-Glutamate 1-semialdehyde + NADP+ + tRNA (Glu)  (cytosol)
   Genes: DR045_RS02820
2. Glutamyl-tRNA synthetase, EC 6.1.1.17
   ATP + L-glutamate + tRNA (Glu) → AMP + L-Glutamyl-tRNA(Glu) + Diphosphate  (cytosol)
   Genes: DR045_RS10710
Subsystem: tRNA Charging

1. Glyoxylate Oxidase
   glyoxylate + H2O + NAD+ → 2 H+ + NADH + oxalate(2-)  (cytosol)
   Genes: DR045_RS02880
2. Phosphoglycolate Phosphatase, EC 3.1.3.18
   2-phosphonatoglycolate(3-) + H2O → glycolate + phosphate  (cytosol)
   Genes: DR045_RS06285
Subsystem: Glyoxylate and dicarboxylate metabolism

1. GTP Cyclohydrolase I, EC 3.5.4.16
   GTP + H2O → 7,8-dihydroneopterin 3-triphosphate(4-) + Formate + H+  (cytosol)
   Genes: DR045_RS07230
Subsystem: Tetrahydrobiopterin metabolism

1. Carboxylic Acid Dissociation, EC 4.2.1.1
   CO2 + H2O ⇌ H+ + Bicarbonate  (cytosol)
   Genes: DR045_RS07135
Subsystem: Miscellaneous

1. isochorismatase, EC 3.3.2.1
   H2O + Isochorismate → 2,3-Dihydro-2,3-dihydroxybenzoate + Pyruvate  (cytosol)
   Genes: DR045_RS02205
Subsystem: Biosynthesis of siderophore group nonribosomal peptides

1. Isopentenyl-Diphosphate D-Isomerase, EC 5.3.3.2
   Isopentenyl diphosphate ⇌ Dimethylallyl diphosphate  (cytosol)
   Genes: DR045_RS05575 or DR045_RS11665
Subsystem: Squalene and cholesterol synthesis

1. Inorganic Diphosphatase, EC 3.6.1.1
   H2O + Diphosphate → H+ + 2 phosphate  (cytosol)
   Genes: DR045_RS07260
Subsystem: Oxidative phosphorylation

1. NADPH protein-disulfide oxidoreductase
   NADP+ + Protein dithiol ⇌ H+ + NADPH + Protein disulfide  (cytosol)
   Genes: DR045_RS10205 or DR045_RS11470 or DR045_RS02850 or DR045_RS04865 or DR045_RS09015
2. Peptide-methionine thioredoxin-disulfide S-oxidoreductase
   H2O + Peptide-L-methionine + Oxidized thioredoxin ⇌ Peptide-L-methionine (R)-S-oxide + Reduced thioredoxin  (cytosol)
   Genes: DR045_RS08910
Subsystem: Others

1. dTDP-4-dehydrorhamnose reductase, reversible, EC 1.1.1.133
   dTDP-4-dehydro-6-deoxy-L-mannose(2-) + H+ + NADPH ⇌ dTDP-L-rhamnose + NADP+  (cytosol)
   Genes: DR045_RS02980
Subsystem: Lipopolysaccharide biosynthesis